One subsystem of target_model_Cluster03_t1pks_t3pks_nrps (kaist-sbml/gem), a genome-scale metabolic model of an organism or community that the file does not name: 161 reactions and 328 genes (part 2 of 2).

87. Indole transport via proton symport, reversible
   H+ [extracellular] + Indole [extracellular] ⇌ Indole [cytoplasm] + H+ [cytoplasm]

88. inosine transport in via proton symport, reversible
   Inosine [extracellular] + H+ [extracellular] ⇌ H+ [cytoplasm] + Inosine [cytoplasm]

89. L-alanyl-D-glutamate transport in via proton symport
   H+ [extracellular] + L-alanine-D-glutamate [extracellular] → L-alanine-D-glutamate [cytoplasm] + H+ [cytoplasm]
   Genes: SVEN_RS13835 or SVEN_RS21250

90. Lactose transport via ABC system
   Lactose [extracellular] + H2O [cytoplasm] + ATP [cytoplasm] → Lactose [cytoplasm] + ADP [cytoplasm] + H+ [cytoplasm] + Phosphate [cytoplasm]
   Genes: SVEN_RS32915 and SVEN_RS22075 and SVEN_RS12035 and SVEN_RS32710 and SVEN_RS12730 and SVEN_RS34790 and SVEN_RS32925 and SVEN_RS22065 and SVEN_RS28865 and SVEN_RS32655 and SVEN_RS32920 and SVEN_RS34795 and SVEN_RS12725 and SVEN_RS32660 and SVEN_RS22070

91. L-leucine transport via ABC system
   ATP [cytoplasm] + L-Leucine [extracellular] + H2O [cytoplasm] → ADP [cytoplasm] + H+ [cytoplasm] + Phosphate [cytoplasm] + L-Leucine [cytoplasm]
   Genes: (SVEN_RS31215 and SVEN_RS31210 and SVEN_RS31205 and SVEN_RS31200 and SVEN_RS08045 and SVEN_RS02810 and SVEN_RS22610 and SVEN_RS31195 and SVEN_RS02815 and SVEN_RS08050) or (SVEN_RS08030 and SVEN_RS08035 and SVEN_RS08040 and SVEN_RS33310 and SVEN_RS35080 and SVEN_RS31200 and SVEN_RS08045 and SVEN_RS06770 and SVEN_RS30500 and SVEN_RS28880 and SVEN_RS26970 and SVEN_RS02810 and SVEN_RS08050 and SVEN_RS24550 and SVEN_RS33275 and SVEN_RS34420 and SVEN_RS31200 and SVEN_RS08045 and SVEN_RS06775 and SVEN_RS31195 and SVEN_RS02815 and SVEN_RS08050) or (SVEN_RS35080 and SVEN_RS12920 and SVEN_RS31200 and SVEN_RS08045 and SVEN_RS26970 and SVEN_RS02810 and SVEN_RS06685 and SVEN_RS06775 and SVEN_RS31195 and SVEN_RS02810 and SVEN_RS02815 and SVEN_RS08050 and SCO7183 and SCO7184 and SCO7185)

92. Lipoate transport via proton symport
   H+ [extracellular] + Lipoate [extracellular] → H+ [cytoplasm] + Lipoate [cytoplasm]

93. L-lactate reversible transport via proton symport
   L-Lactate [extracellular] + H+ [extracellular] ⇌ H+ [cytoplasm] + L-Lactate [cytoplasm]
   Genes: SCO3029

94. L-Lyxose transport via proton symport
   H+ [extracellular] + L-Lyxose [extracellular] → L-Lyxose [cytoplasm] + H+ [cytoplasm]

95. maltose transport via ABC system, EC 3.6.3.19
   ATP [cytoplasm] + Maltose [extracellular] + H2O [cytoplasm] → ADP [cytoplasm] + H+ [cytoplasm] + Phosphate [cytoplasm] + Maltose [cytoplasm]
   Genes: SVEN_RS12035 and SVEN_RS03010 and SVEN_RS33370 and SVEN_RS09295 and SVEN_RS28865 and SVEN_RS32810 and SVEN_RS24320 and SVEN_RS32815 and SVEN_RS24315 and SVEN_RS03005 and SVEN_RS09300 and SVEN_RS29305 and SVEN_RS09305 and SVEN_RS12920 and SVEN_RS33450 and SVEN_RS16065 and SVEN_RS30010 and SVEN_RS35325 and SVEN_RS19725 and SVEN_RS33490 and SVEN_RS26465 and SVEN_RS14295 and SVEN_RS33025 and SVEN_RS29340 and SVEN_RS13445 and SVEN_RS03765 and SVEN_RS24550 and SVEN_RS23675 and SVEN_RS25565 and SVEN_RS00575 and SVEN_RS26365 and SVEN_RS34730 and SVEN_RS23645 and SVEN_RS05950

96. maltohexaose transport via ABC system
   Maltohexaose [extracellular] + H2O [cytoplasm] + ATP [cytoplasm] → ADP [cytoplasm] + H+ [cytoplasm] + Phosphate [cytoplasm] + Maltohexaose [cytoplasm]
   Genes: SVEN_RS12035 and SVEN_RS03010 and SVEN_RS33370 and SVEN_RS09295 and SVEN_RS28865 and SVEN_RS32810 and SVEN_RS24320 and SVEN_RS32815 and SVEN_RS24315 and SVEN_RS03005 and SVEN_RS09300 and SVEN_RS29305 and SVEN_RS09305 and SVEN_RS12920 and SVEN_RS33450 and SVEN_RS16065 and SVEN_RS30010 and SVEN_RS35325 and SVEN_RS19725 and SVEN_RS33490 and SVEN_RS26465 and SVEN_RS14295 and SVEN_RS33025 and SVEN_RS29340 and SVEN_RS13445 and SVEN_RS03765 and SVEN_RS24550 and SVEN_RS23675 and SVEN_RS25565 and SVEN_RS00575 and SVEN_RS26365 and SVEN_RS34730 and SVEN_RS23645 and SVEN_RS05950

97. maltopentaose transport via ABC system
   ATP [cytoplasm] + Maltopentaose [extracellular] + H2O [cytoplasm] → Maltopentaose [cytoplasm] + H+ [cytoplasm] + ADP [cytoplasm] + Phosphate [cytoplasm]
   Genes: SVEN_RS12035 and SVEN_RS03010 and SVEN_RS33370 and SVEN_RS09295 and SVEN_RS28865 and SVEN_RS32810 and SVEN_RS24320 and SVEN_RS32815 and SVEN_RS24315 and SVEN_RS03005 and SVEN_RS09300 and SVEN_RS29305 and SVEN_RS09305 and SVEN_RS12920 and SVEN_RS33450 and SVEN_RS16065 and SVEN_RS30010 and SVEN_RS35325 and SVEN_RS19725 and SVEN_RS33490 and SVEN_RS26465 and SVEN_RS14295 and SVEN_RS33025 and SVEN_RS29340 and SVEN_RS13445 and SVEN_RS03765 and SVEN_RS24550 and SVEN_RS23675 and SVEN_RS25565 and SVEN_RS00575 and SVEN_RS26365 and SVEN_RS34730 and SVEN_RS23645 and SVEN_RS05950

98. Maltotriose transport via ABC system, EC 3.6.3
   ATP [cytoplasm] + Maltotriose [extracellular] + H2O [cytoplasm] → ADP [cytoplasm] + Maltotriose [cytoplasm] + H+ [cytoplasm] + Phosphate [cytoplasm]
   Genes: SVEN_RS12035 and SVEN_RS03010 and SVEN_RS33370 and SVEN_RS09295 and SVEN_RS28865 and SVEN_RS32810 and SVEN_RS24320 and SVEN_RS32815 and SVEN_RS24315 and SVEN_RS03005 and SVEN_RS09300 and SVEN_RS29305 and SVEN_RS09305 and SVEN_RS12920 and SVEN_RS33450 and SVEN_RS16065 and SVEN_RS30010 and SVEN_RS35325 and SVEN_RS19725 and SVEN_RS33490 and SVEN_RS26465 and SVEN_RS14295 and SVEN_RS33025 and SVEN_RS29340 and SVEN_RS13445 and SVEN_RS03765 and SVEN_RS24550 and SVEN_RS23675 and SVEN_RS25565 and SVEN_RS00575 and SVEN_RS26365 and SVEN_RS34730 and SVEN_RS23645 and SVEN_RS05950

99. maltotetraose transport via ABC system, EC 3.6.3
   Maltotetraose [extracellular] + H2O [cytoplasm] + ATP [cytoplasm] → ADP [cytoplasm] + Maltotetraose [cytoplasm] + H+ [cytoplasm] + Phosphate [cytoplasm]
   Genes: SVEN_RS12035 and SVEN_RS03010 and SVEN_RS33370 and SVEN_RS09295 and SVEN_RS28865 and SVEN_RS32810 and SVEN_RS24320 and SVEN_RS32815 and SVEN_RS24315 and SVEN_RS03005 and SVEN_RS09300 and SVEN_RS29305 and SVEN_RS09305 and SVEN_RS12920 and SVEN_RS33450 and SVEN_RS16065 and SVEN_RS30010 and SVEN_RS35325 and SVEN_RS19725 and SVEN_RS33490 and SVEN_RS26465 and SVEN_RS14295 and SVEN_RS33025 and SVEN_RS29340 and SVEN_RS13445 and SVEN_RS03765 and SVEN_RS24550 and SVEN_RS23675 and SVEN_RS25565 and SVEN_RS00575 and SVEN_RS26365 and SVEN_RS34730 and SVEN_RS23645 and SVEN_RS05950

100. D-mannose transport in via proton symport
   H+ [extracellular] + D-Mannose [extracellular] → H+ [cytoplasm] + D-Mannose [cytoplasm]

101. melibiose transport in via symport
   H+ [extracellular] + Melibiose [extracellular] → H+ [cytoplasm] + Melibiose [cytoplasm]

102. melibiitol transport in via symport
   H+ [extracellular] + Melibiitol [extracellular] → H+ [cytoplasm] + Melibiitol [cytoplasm]

103. Methanol reversible transport via diffusion
   Methanol [extracellular] ⇌ Methanol [cytoplasm]
   Genes: none (spontaneous)

104. L-methionine transport via ABC system
   ATP [cytoplasm] + L-Methionine [extracellular] + H2O [cytoplasm] → ADP [cytoplasm] + L-Methionine [cytoplasm] + H+ [cytoplasm] + Phosphate [cytoplasm]
   Genes: SVEN_RS05650 and SVEN_RS05655 and SVEN_RS28600 and SVEN_RS06685 and SVEN_RS14485 and SVEN_RS26650 and SVEN_RS12920 and SVEN_RS31085 and SVEN_RS16065 and SVEN_RS35440 and SVEN_RS35325 and SVEN_RS30300 and SVEN_RS23940 and SVEN_RS33490 and SVEN_RS26465 and SVEN_RS03340 and SVEN_RS12110 and SVEN_RS36505 and SVEN_RS14295 and SVEN_RS35155 and SVEN_RS33025 and SVEN_RS16250 and SVEN_RS09540 and SVEN_RS30500 and SVEN_RS13445 and SVEN_RS26970 and SVEN_RS05660 and SVEN_RS30895 and SVEN_RS27515 and SVEN_RS24550 and SVEN_RS23675 and SVEN_RS02985 and SVEN_RS25565 and SVEN_RS35160 and SVEN_RS03920 and SVEN_RS00575 and SVEN_RS26365 and SVEN_RS02225 and SVEN_RS34730 and SVEN_RS17770 and SVEN_RS16355 and SVEN_RS23645 and SVEN_RS05950 and SVEN_RS23350 and SVEN_RS23670 and SVEN_RS24980 and SVEN_RS34420

105. mannitol transport via ABC system
   D-Mannitol [extracellular] + ATP [cytoplasm] + H2O [cytoplasm] → ADP [cytoplasm] + H+ [cytoplasm] + Phosphate [cytoplasm] + D-Mannitol [cytoplasm]
   Genes: SCO1898 and SVEN_RS33365 and SVEN_RS24320 and SVEN_RS12920 and SVEN_RS33450 and SVEN_RS16065 and SVEN_RS30010 and SVEN_RS35325 and SVEN_RS19725 and SVEN_RS33490 and SVEN_RS26465 and SVEN_RS14295 and SVEN_RS33025 and SVEN_RS29340 and SVEN_RS13445 and SVEN_RS03765 and SVEN_RS24550 and SVEN_RS23675 and SVEN_RS25565 and SVEN_RS00575 and SVEN_RS26365 and SVEN_RS34730 and SVEN_RS23645 and SVEN_RS05950

106. manganese (Mn+2) transport in via proton symport
   H+ [extracellular] + Mn2+ [extracellular] → Mn2+ [cytoplasm] + H+ [cytoplasm]
   Genes: SCO4993

107. nitrious oxide transport via diffusion
   Nitrous oxide [extracellular] ⇌ Nitrous oxide [cytoplasm]
   Genes: none (spontaneous)

108. NMN permease
   NMN [extracellular] → NMN [cytoplasm]
   Genes: SVEN_RS05050

109. ornithine transport via ABC system, EC 3.6.3.21
   Ornithine [extracellular] + ATP [cytoplasm] + H2O [cytoplasm] → ADP [cytoplasm] + H+ [cytoplasm] + Phosphate [cytoplasm] + Ornithine [cytoplasm]
   Genes: SCO2828 and SCO2829 and SCO2830 and SVEN_RS06685 and SVEN_RS14485 and SVEN_RS12920 and SVEN_RS31085 and SVEN_RS16065 and SVEN_RS35440 and SVEN_RS35325 and SVEN_RS30300 and SVEN_RS23940 and SVEN_RS25495 and SVEN_RS33490 and SVEN_RS26465 and SVEN_RS25560 and SVEN_RS36505 and SVEN_RS14295 and SVEN_RS35155 and SVEN_RS33025 and SVEN_RS16250 and SVEN_RS30500 and SVEN_RS13445 and SVEN_RS26970 and SVEN_RS05660 and SVEN_RS30895 and SVEN_RS27515 and SVEN_RS24550 and SVEN_RS23675 and SVEN_RS25565 and SVEN_RS35160 and SVEN_RS03920 and SVEN_RS00575 and SVEN_RS26365 and SVEN_RS34730 and SVEN_RS16355 and SVEN_RS23645 and SVEN_RS23640 and SVEN_RS05950 and SVEN_RS23350 and SVEN_RS23670 and SVEN_RS34420

110. Orotate transport via proton symport (2 H)
   Orotate [extracellular] + 2 H+ [extracellular] → Orotate [cytoplasm] + 2 H+ [cytoplasm]
   Genes: SVEN_RS15405 or SVEN_RS25235

111. phenylacetaldehyde reversible transport via proton symport
   Phenylacetaldehyde [extracellular] + H+ [extracellular] ⇌ Phenylacetaldehyde [cytoplasm] + H+ [cytoplasm]

112. L-phenylalanine reversible transport via proton symport
   L-Phenylalanine [extracellular] + H+ [extracellular] ⇌ H+ [cytoplasm] + L-Phenylalanine [cytoplasm]
   Genes: SVEN_RS11885 or SVEN_RS13160 or SVEN_RS11890 or SVEN_RS11875 or SVEN_RS06240

113. Pantothenate sodium symporter
   Sodium [extracellular] + (R)-Pantothenate [extracellular] → (R)-Pantothenate [cytoplasm] + Sodium [cytoplasm]
   Genes: SVEN_RS12990 or SVEN_RS24215

114. Na+/Propionate symporter
   Sodium [extracellular] + Propionate (n-C3:0) [extracellular] → Propionate (n-C3:0) [cytoplasm] + Sodium [cytoplasm]
   Genes: SVEN_RS12990 or SVEN_RS24215

115. L-proline transport via ABC system
   ATP [cytoplasm] + L-Proline [extracellular] + H2O [cytoplasm] → ADP [cytoplasm] + L-Proline [cytoplasm] + H+ [cytoplasm] + Phosphate [cytoplasm]
   Genes: (SVEN_RS06685 and SVEN_RS26650 and SVEN_RS12920 and SVEN_RS31085 and SVEN_RS16065 and SVEN_RS35325 and SVEN_RS23940 and SVEN_RS19725 and SVEN_RS33490 and SVEN_RS26465 and SVEN_RS36505 and SVEN_RS14295 and SVEN_RS35155 and SVEN_RS33025 and SVEN_RS29340 and SVEN_RS16250 and SVEN_RS30500 and SVEN_RS13445 and SVEN_RS26970 and SVEN_RS05660 and SVEN_RS30895 and SVEN_RS27515 and SVEN_RS24550 and SVEN_RS23675 and SVEN_RS02985 and SVEN_RS25565 and SVEN_RS00575 and SVEN_RS26365 and SVEN_RS34730 and SVEN_RS18875 and SVEN_RS16355 and SVEN_RS23645 and SVEN_RS23640 and SVEN_RS05950 and SVEN_RS23350 and SVEN_RS23670 and SVEN_RS24980 and SVEN_RS34420 and SVEN_RS05945 and SVEN_RS00570 and SVEN_RS00565) or (SVEN_RS05945 and SVEN_RS00570 and SVEN_RS06685 and SVEN_RS26650 and SVEN_RS12920 and SVEN_RS16065 and SVEN_RS35325 and SVEN_RS23940 and SVEN_RS19725 and SVEN_RS33490 and SVEN_RS26465 and SVEN_RS36505 and SVEN_RS33025 and SVEN_RS29340 and SVEN_RS16250 and SVEN_RS30500 and SVEN_RS13445 and SVEN_RS26970 and SVEN_RS05660 and SVEN_RS24550 and SVEN_RS23675 and SVEN_RS25565 and SVEN_RS03920 and SVEN_RS00575 and SVEN_RS26365 and SVEN_RS02225 and SVEN_RS34730 and SVEN_RS23645 and SVEN_RS23640 and SVEN_RS05950 and SVEN_RS23350 and SVEN_RS23670 and SVEN_RS34420)

116. L-proline reversible transport via proton symport
   H+ [extracellular] + L-Proline [extracellular] ⇌ H+ [cytoplasm] + L-Proline [cytoplasm]
   Genes: SVEN_RS00185 or SVEN_RS02515 or SVEN_RS25840 or SVEN_RS07815 or SVEN_RS13060 or SVEN_RS03240 or SVEN_RS00185 or SVEN_RS02515 or SVEN_RS25840 or SVEN_RS07815 or SVEN_RS13060 or SVEN_RS03240

117. Na+/Proline-L symporter
   L-Proline [extracellular] + Sodium [extracellular] → Sodium [cytoplasm] + L-Proline [cytoplasm]
   Genes: SVEN_RS12990 or SVEN_RS24215

118. putrescine transport via ABC system, EC 3.6.3.31
   ATP [cytoplasm] + Putrescine [extracellular] + H2O [cytoplasm] → ADP [cytoplasm] + Putrescine [cytoplasm] + H+ [cytoplasm] + Phosphate [cytoplasm]
   Genes: SVEN_RS26460 and SVEN_RS26400 and SVEN_RS26460 and SVEN_RS26400 and SVEN_RS06685 and SVEN_RS26650 and SVEN_RS12920 and SVEN_RS31085 and SVEN_RS33450 and SVEN_RS16065 and SVEN_RS35440 and SVEN_RS30010 and SVEN_RS35325 and SVEN_RS23940 and SVEN_RS25495 and SVEN_RS19725 and SVEN_RS33490 and SVEN_RS26465 and SVEN_RS12110 and SVEN_RS36505 and SVEN_RS14295 and SVEN_RS33025 and SVEN_RS29340 and SVEN_RS16250 and SVEN_RS30500 and SVEN_RS13445 and SVEN_RS26970 and SVEN_RS05660 and SVEN_RS30895 and SVEN_RS03765 and SVEN_RS24550 and SVEN_RS23675 and SVEN_RS25565 and SVEN_RS00575 and SVEN_RS26365 and SVEN_RS34730 and SVEN_RS16355 and SVEN_RS23645 and SVEN_RS05950 and SVEN_RS34420 and SVEN_RS26470 and SVEN_RS26475

119. putrescine transport in via proton symport
   H+ [extracellular] + Putrescine [extracellular] → Putrescine [cytoplasm] + H+ [cytoplasm]
   Genes: SVEN_RS23440

120. raffinose transport in via symport
   Raffinose [extracellular] + H+ [extracellular] → H+ [cytoplasm] + Raffinose [cytoplasm]

121. D-ribose transport via ABC system, EC 3.6.3.17
   ATP [cytoplasm] + H2O [cytoplasm] + D-Ribose [extracellular] → ADP [cytoplasm] + D-Ribose [cytoplasm] + Phosphate [cytoplasm] + H+ [cytoplasm]
   Genes: (SVEN_RS33310 and SVEN_RS35080 and SVEN_RS31550 and SVEN_RS28880 and SVEN_RS26970 and SVEN_RS33275 and SVEN_RS30380 and SVEN_RS22610 and SVEN_RS33270 and SVEN_RS31555 and SVEN_RS33285 and SCO2749) or (SVEN_RS30370 and SVEN_RS30375 and SVEN_RS33310 and SVEN_RS35080 and SVEN_RS31550 and SVEN_RS28880 and SVEN_RS33275 and SVEN_RS30380 and SVEN_RS22610)

122. L-rhamnose transport via ABC system
   ATP [cytoplasm] + L-Rhamnose [extracellular] + H2O [cytoplasm] → ADP [cytoplasm] + L-Rhamnose [cytoplasm] + H+ [cytoplasm] + Phosphate [cytoplasm]
   Genes: SCO0808 and SCO0809 and SCO0810 and SVEN_RS33310 and SVEN_RS35080 and SVEN_RS31550 and SVEN_RS28880 and SVEN_RS33275 and SVEN_RS30380 and SVEN_RS22610

123. salicin transport via PEP:Pyr PTS
   Salicin [extracellular] + Phosphoenolpyruvate [cytoplasm] → Salicin 6-phosphate [cytoplasm] + Pyruvate [cytoplasm]

124. D-sorbitol transport via ABC system
   D-Sorbitol [extracellular] + ATP [cytoplasm] + H2O [cytoplasm] → ADP [cytoplasm] + H+ [cytoplasm] + Phosphate [cytoplasm] + D-Sorbitol [cytoplasm]
   Genes: SCO1898 and SVEN_RS33365 and SVEN_RS24320 and SVEN_RS12920 and SVEN_RS33450 and SVEN_RS16065 and SVEN_RS30010 and SVEN_RS35325 and SVEN_RS19725 and SVEN_RS33490 and SVEN_RS26465 and SVEN_RS14295 and SVEN_RS33025 and SVEN_RS29340 and SVEN_RS13445 and SVEN_RS03765 and SVEN_RS24550 and SVEN_RS23675 and SVEN_RS25565 and SVEN_RS00575 and SVEN_RS26365 and SVEN_RS34730 and SVEN_RS23645 and SVEN_RS05950

125. L-serine reversible transport via proton symport
   H+ [extracellular] + L-Serine [extracellular] ⇌ H+ [cytoplasm] + L-Serine [cytoplasm]

126. shikimate transport in via proton symport
   Shikimate [extracellular] + H+ [extracellular] → Shikimate [cytoplasm] + H+ [cytoplasm]
   Genes: SVEN_RS00185 or SVEN_RS02515 or SVEN_RS25840 or SVEN_RS07815 or SVEN_RS13060 or SVEN_RS03240

127. D-tartrate transport via proton symport (3 H)
   3 H+ [extracellular] + D-tartrate [extracellular] → 3 H+ [cytoplasm] + D-tartrate [cytoplasm]

128. taurine transport via ABC system, EC 3.6.3.36
   ATP [cytoplasm] + Taurine [extracellular] + H2O [cytoplasm] → ADP [cytoplasm] + H+ [cytoplasm] + Phosphate [cytoplasm] + Taurine [cytoplasm]
   Genes: SVEN_RS33495 and SVEN_RS03760 and SVEN_RS12920 and SVEN_RS31085 and SVEN_RS33450 and SVEN_RS16065 and SVEN_RS19725 and SVEN_RS33490 and SVEN_RS26465 and SVEN_RS03340 and SVEN_RS33025 and SVEN_RS29340 and SVEN_RS16250 and SVEN_RS26970 and SVEN_RS05660 and SVEN_RS03765 and SVEN_RS00575 and SVEN_RS26365 and SVEN_RS34730 and SVEN_RS17770 and SVEN_RS16355 and SVEN_RS05950 and SCO7546

129. thiamine transport via ABC system
   ATP [cytoplasm] + Thiamin [extracellular] + H2O [cytoplasm] → ADP [cytoplasm] + H+ [cytoplasm] + Thiamin [cytoplasm] + Phosphate [cytoplasm]
   Genes: SVEN_RS26355 and SVEN_RS26360 and SVEN_RS06685 and SVEN_RS26650 and SVEN_RS12920 and SVEN_RS33450 and SVEN_RS16065 and SVEN_RS30010 and SVEN_RS25495 and SVEN_RS19725 and SVEN_RS33490 and SVEN_RS26465 and SVEN_RS29340 and SVEN_RS16250 and SVEN_RS30500 and SVEN_RS13445 and SVEN_RS07065 and SVEN_RS26970 and SVEN_RS05660 and SVEN_RS30895 and SVEN_RS03765 and SVEN_RS24550 and SVEN_RS11300 and SVEN_RS00575 and SVEN_RS26365 and SVEN_RS05950 and SVEN_RS34420

130. thymidine transport in via proton symport, reversible
   H+ [extracellular] + Thymidine [extracellular] ⇌ Thymidine [cytoplasm] + H+ [cytoplasm]

131. thymine transport out via proton antiport, reversible
   Thymine [cytoplasm] + H+ [extracellular] ⇌ H+ [cytoplasm] + Thymine [extracellular]

132. trehalose transport via ABC system
   Trehalose [extracellular] + H2O [cytoplasm] + ATP [cytoplasm] → ADP [cytoplasm] + Trehalose [cytoplasm] + H+ [cytoplasm] + Phosphate [cytoplasm]
   Genes: (SVEN_RS32790 and SVEN_RS32710 and SVEN_RS03010 and SVEN_RS29310 and SVEN_RS33370 and SVEN_RS00340 and SVEN_RS36460 and SVEN_RS09295 and SVEN_RS13365 and SVEN_RS28865 and SVEN_RS32810 and SVEN_RS24320 and SVEN_RS32815 and SVEN_RS36465 and SVEN_RS33365 and SVEN_RS24315 and SVEN_RS09300 and SVEN_RS29305) or (SVEN_RS03000 and SVEN_RS03005 and SVEN_RS09300 and SVEN_RS29305 and SVEN_RS12035 and SVEN_RS03010 and SVEN_RS29310 and SVEN_RS33370 and SVEN_RS09295 and SVEN_RS13365 and SVEN_RS28865 and SVEN_RS32810 and SVEN_RS24320)

133. L-tryptophan reversible transport via proton symport
   L-Tryptophan [extracellular] + H+ [extracellular] ⇌ H+ [cytoplasm] + L-Tryptophan [cytoplasm]
   Genes: SVEN_RS11885 or SVEN_RS13160 or SVEN_RS11890 or SVEN_RS11875 or SVEN_RS06240

134. L-tyrosine reversible transport via proton symport
   H+ [extracellular] + L-Tyrosine [extracellular] ⇌ H+ [cytoplasm] + L-Tyrosine [cytoplasm]
   Genes: SVEN_RS11885 or SVEN_RS13160 or SVEN_RS11890 or SVEN_RS11875 or SVEN_RS06240

135. uracil transport in via proton symport, reversible
   H+ [extracellular] + Uracil [extracellular] ⇌ H+ [cytoplasm] + Uracil [cytoplasm]
   Genes: SVEN_RS05095

136. Urea transport via facilitate diffusion
   Urea [extracellular] ⇌ Urea [cytoplasm]
   Genes: SVEN_RS06120

137. uridine transport in via proton symport, reversible
   H+ [extracellular] + Uridine [extracellular] ⇌ H+ [cytoplasm] + Uridine [cytoplasm]

138. L-valine transport via ABC system
   ATP [cytoplasm] + L-Valine [extracellular] + H2O [cytoplasm] → H+ [cytoplasm] + Phosphate [cytoplasm] + L-Valine [cytoplasm] + ADP [cytoplasm]
   Genes: (SVEN_RS31215 and SVEN_RS31210 and SVEN_RS31205 and SVEN_RS31200 and SVEN_RS08045 and SVEN_RS02810 and SVEN_RS22610 and SVEN_RS31195 and SVEN_RS02815 and SVEN_RS08050) or (SVEN_RS08030 and SVEN_RS08035 and SVEN_RS08040 and SVEN_RS33310 and SVEN_RS35080 and SVEN_RS31200 and SVEN_RS08045 and SVEN_RS06770 and SVEN_RS30500 and SVEN_RS28880 and SVEN_RS26970 and SVEN_RS02810 and SVEN_RS08050 and SVEN_RS24550 and SVEN_RS33275 and SVEN_RS34420 and SVEN_RS31200 and SVEN_RS08045 and SVEN_RS06775 and SVEN_RS31195 and SVEN_RS02815 and SVEN_RS08050) or (SVEN_RS35080 and SVEN_RS12920 and SVEN_RS31200 and SVEN_RS08045 and SVEN_RS26970 and SVEN_RS02810 and SVEN_RS06685 and SVEN_RS06775 and SVEN_RS31195 and SVEN_RS02810 and SVEN_RS02815 and SVEN_RS08050 and SCO7183 and SCO7184 and SCO7185)

139. Vanillate/proton symport transport
   Vanillate [extracellular] + H+ [extracellular] ⇌ H+ [cytoplasm] + Vanillate [cytoplasm]

140. xanthine transport in via proton symport
   H+ [extracellular] + Xanthine [extracellular] → Xanthine [cytoplasm] + H+ [cytoplasm]
   Genes: SVEN_RS30230 or SVEN_RS30240

141. Xanthosine transport via proton symport
   Xanthosine [extracellular] + H+ [extracellular] ⇌ H+ [cytoplasm] + Xanthosine [cytoplasm]

142. D-xylose transport via ABC system
   ATP [cytoplasm] + D-Xylose [extracellular] + H2O [cytoplasm] → ADP [cytoplasm] + D-Xylose [cytoplasm] + H+ [cytoplasm] + Phosphate [cytoplasm]
   Genes: SVEN_RS33315 and SVEN_RS28875 and SVEN_RS35085 and SVEN_RS33310 and SVEN_RS35080 and SVEN_RS31550 and SVEN_RS08045 and SVEN_RS30500 and SVEN_RS28880 and SVEN_RS26970 and SVEN_RS33275 and SVEN_RS30380 and SVEN_RS22610 and SVEN_RS34420 and SVEN_RS35075 and SVEN_RS28885 and SVEN_RS33305

143. xylitol transport via ABC system
   Xylitol [extracellular] + ATP [cytoplasm] + H2O [cytoplasm] → ADP [cytoplasm] + H+ [cytoplasm] + Xylitol [cytoplasm] + Phosphate [cytoplasm]
   Genes: SCO1898 and SVEN_RS33365 and SVEN_RS24320 and SVEN_RS12920 and SVEN_RS33450 and SVEN_RS16065 and SVEN_RS30010 and SVEN_RS35325 and SVEN_RS19725 and SVEN_RS33490 and SVEN_RS26465 and SVEN_RS14295 and SVEN_RS33025 and SVEN_RS29340 and SVEN_RS13445 and SVEN_RS03765 and SVEN_RS24550 and SVEN_RS23675 and SVEN_RS25565 and SVEN_RS00575 and SVEN_RS26365 and SVEN_RS34730 and SVEN_RS23645 and SVEN_RS05950

144. L-arginine transport via ABC system, EC 3.6.3.21
   ATP [cytoplasm] + L-Arginine [extracellular] + H2O [cytoplasm] → ADP [cytoplasm] + H+ [cytoplasm] + L-Arginine [cytoplasm] + Phosphate [cytoplasm]
   Genes: SCO2828 and SCO2829 and SCO2830 and SVEN_RS06685 and SVEN_RS14485 and SVEN_RS12920 and SVEN_RS31085 and SVEN_RS16065 and SVEN_RS35440 and SVEN_RS35325 and SVEN_RS30300 and SVEN_RS23940 and SVEN_RS25495 and SVEN_RS33490 and SVEN_RS26465 and SVEN_RS25560 and SVEN_RS36505 and SVEN_RS14295 and SVEN_RS35155 and SVEN_RS33025 and SVEN_RS16250 and SVEN_RS30500 and SVEN_RS13445 and SVEN_RS26970 and SVEN_RS05660 and SVEN_RS30895 and SVEN_RS27515 and SVEN_RS24550 and SVEN_RS23675 and SVEN_RS25565 and SVEN_RS35160 and SVEN_RS03920 and SVEN_RS00575 and SVEN_RS26365 and SVEN_RS34730 and SVEN_RS16355 and SVEN_RS23645 and SVEN_RS23640 and SVEN_RS05950 and SVEN_RS23350 and SVEN_RS23670 and SVEN_RS34420

145. Arginine/agmatine antiport
   Agmatine [cytoplasm] + L-Arginine [extracellular] ⇌ Agmatine [extracellular] + L-Arginine [cytoplasm]
   Genes: SVEN_RS31440

146. L-arginine transport out via proton antiport
   L-Arginine [cytoplasm] + H+ [extracellular] → H+ [cytoplasm] + L-Arginine [extracellular]
   Genes: SCO7308

147. citrate transport out via proton antiport
   H+ [extracellular] + Citrate [cytoplasm] → Citrate [extracellular] + H+ [cytoplasm]

148. Citrate transport via succinate antiport
   Citrate [extracellular] + Succinate [cytoplasm] → Citrate [cytoplasm] + Succinate [extracellular]
   Genes: SCO2144

149. succinate transport via proton symport (2 H)
   2 H+ [extracellular] + Succinate [extracellular] → Succinate [cytoplasm] + 2 H+ [cytoplasm]
   Genes: SVEN_RS15405 or SVEN_RS25235

150. L-cysteine uptake via ABC system, EC 3.6.3.21
   ATP [cytoplasm] + L-Cysteine [extracellular] + H2O [cytoplasm] → ADP [cytoplasm] + H+ [cytoplasm] + L-Cysteine [cytoplasm] + Phosphate [cytoplasm]
   Genes: SVEN_RS34190 or SVEN_RS02455 or SVEN_RS25355 or SVEN_RS02460 or SVEN_RS25360 or SVEN_RS11145 or SVEN_RS03790 or SVEN_RS18355 or SVEN_RS11085 or SVEN_RS11080 or SVEN_RS12560 or SVEN_RS32030 or SVEN_RS34965 or SVEN_RS11140

151. L-cysteine export via ABC system
   ATP [cytoplasm] + L-Cysteine [cytoplasm] + H2O [cytoplasm] → ADP [cytoplasm] + H+ [cytoplasm] + Phosphate [cytoplasm] + L-Cysteine [extracellular]
   Genes: SVEN_RS34190 or SVEN_RS02455 or SVEN_RS25355 or SVEN_RS02460 or SVEN_RS25360 or SVEN_RS11145 or SVEN_RS03790 or SVEN_RS18355 or SVEN_RS11085 or SVEN_RS11080 or SVEN_RS12560 or SVEN_RS32030 or SVEN_RS34965 or SVEN_RS11140

152. L-cysteine export via facilitated transport
   L-Cysteine [cytoplasm] → L-Cysteine [extracellular]
   Genes: SVEN_RS12530

153. L-lysine transport via ABC system, EC 3.6.3.21
   ATP [cytoplasm] + L-Lysine [extracellular] + H2O [cytoplasm] → ADP [cytoplasm] + H+ [cytoplasm] + Phosphate [cytoplasm] + L-Lysine [cytoplasm]
   Genes: SCO2828 and SCO2829 and SCO2830 and SVEN_RS06685 and SVEN_RS14485 and SVEN_RS12920 and SVEN_RS31085 and SVEN_RS16065 and SVEN_RS35440 and SVEN_RS35325 and SVEN_RS30300 and SVEN_RS23940 and SVEN_RS25495 and SVEN_RS33490 and SVEN_RS26465 and SVEN_RS25560 and SVEN_RS36505 and SVEN_RS14295 and SVEN_RS35155 and SVEN_RS33025 and SVEN_RS16250 and SVEN_RS30500 and SVEN_RS13445 and SVEN_RS26970 and SVEN_RS05660 and SVEN_RS30895 and SVEN_RS27515 and SVEN_RS24550 and SVEN_RS23675 and SVEN_RS25565 and SVEN_RS35160 and SVEN_RS03920 and SVEN_RS00575 and SVEN_RS26365 and SVEN_RS34730 and SVEN_RS16355 and SVEN_RS23645 and SVEN_RS23640 and SVEN_RS05950 and SVEN_RS23350 and SVEN_RS23670 and SVEN_RS34420

154. L-lysine transport out via proton antiport
   H+ [extracellular] + L-Lysine [cytoplasm] → H+ [cytoplasm] + L-Lysine [extracellular]
   Genes: SCO7308

155. L-lysine transport in via proton symport
   H+ [extracellular] + L-Lysine [extracellular] → L-Lysine [cytoplasm] + H+ [cytoplasm]
   Genes: SVEN_RS11885 or SVEN_RS13160 or SVEN_RS11890 or SVEN_RS11875 or SVEN_RS06240

156. Malate transport via proton symport (2 H)
   2 H+ [extracellular] + L-Malate [extracellular] → L-Malate [cytoplasm] + 2 H+ [cytoplasm]
   Genes: SVEN_RS15405 or SVEN_RS25235

157. L-malate transport out via proton antiport
   L-Malate [cytoplasm] + H+ [extracellular] → H+ [cytoplasm] + L-Malate [extracellular]

158. spermidine transport via ABC system, EC 3.6.3.31
   ATP [cytoplasm] + Spermidine [extracellular] + H2O [cytoplasm] → ADP [cytoplasm] + H+ [cytoplasm] + Spermidine [cytoplasm] + Phosphate [cytoplasm]
   Genes: SVEN_RS26460 and SVEN_RS26400 and SVEN_RS26460 and SVEN_RS26400 and SVEN_RS06685 and SVEN_RS26650 and SVEN_RS12920 and SVEN_RS31085 and SVEN_RS33450 and SVEN_RS16065 and SVEN_RS35440 and SVEN_RS30010 and SVEN_RS35325 and SVEN_RS23940 and SVEN_RS25495 and SVEN_RS19725 and SVEN_RS33490 and SVEN_RS26465 and SVEN_RS12110 and SVEN_RS36505 and SVEN_RS14295 and SVEN_RS33025 and SVEN_RS29340 and SVEN_RS16250 and SVEN_RS30500 and SVEN_RS13445 and SVEN_RS26970 and SVEN_RS05660 and SVEN_RS30895 and SVEN_RS03765 and SVEN_RS24550 and SVEN_RS23675 and SVEN_RS25565 and SVEN_RS00575 and SVEN_RS26365 and SVEN_RS34730 and SVEN_RS16355 and SVEN_RS23645 and SVEN_RS05950 and SVEN_RS34420 and SVEN_RS26470 and SVEN_RS26475

159. spermidine transport out via proton antiport
   Spermidine [cytoplasm] + H+ [extracellular] → H+ [cytoplasm] + Spermidine [extracellular]
   Genes: SVEN_RS07595

160. L-threonine transport via ABC system
   ATP [cytoplasm] + L-Threonine [extracellular] + H2O [cytoplasm] → ADP [cytoplasm] + L-Threonine [cytoplasm] + H+ [cytoplasm] + Phosphate [cytoplasm]
   Genes: (SVEN_RS31215 and SVEN_RS31210 and SVEN_RS31205 and SVEN_RS31200 and SVEN_RS08045 and SVEN_RS02810 and SVEN_RS22610 and SVEN_RS31195 and SVEN_RS02815 and SVEN_RS08050) or (SVEN_RS08030 and SVEN_RS08035 and SVEN_RS08040 and SVEN_RS33310 and SVEN_RS35080 and SVEN_RS31200 and SVEN_RS08045 and SVEN_RS06770 and SVEN_RS30500 and SVEN_RS28880 and SVEN_RS26970 and SVEN_RS02810 and SVEN_RS08050 and SVEN_RS24550 and SVEN_RS33275 and SVEN_RS34420 and SVEN_RS31200 and SVEN_RS08045 and SVEN_RS06775 and SVEN_RS31195 and SVEN_RS02815 and SVEN_RS08050) or (SVEN_RS35080 and SVEN_RS12920 and SVEN_RS31200 and SVEN_RS08045 and SVEN_RS26970 and SVEN_RS02810 and SVEN_RS06685 and SVEN_RS06775 and SVEN_RS31195 and SVEN_RS02810 and SVEN_RS02815 and SVEN_RS08050 and SCO7183 and SCO7184 and SCO7185)

161. L-threonine efflux transport via proton antiport
   L-Threonine [cytoplasm] + H+ [extracellular] → H+ [cytoplasm] + L-Threonine [extracellular]
   Genes: SVEN_RS20670 or SVEN_RS00715

Subsystem: Transport, Membrane